Carbohydrates and related molecules in Bacillus subtilis subsp. subtilis str. 168
Subsystem of bsub (cdanielmachado/carveme), a genome-scale metabolic model of Bacillus subtilis subsp. subtilis str. 168. It holds 24 reactions and 30 genes.
The model file names no subsystems; reactions are grouped by the subsystem or pathway that their identifiers have in BiGG, VMH, KEGG or MetaCyc, so a group may be only a fragment of its pathway.

reaction | equation | compartment | EC | gene rule | PMID
AAMYL_1: Alpha amylase | Starch -> Dextrin | extracellular space | 3.2.1.1 | amyE | -
ALDD3: Aldehyde dehydrogenase  propanal  NAD | H2O + NAD+ + Propanal -> 2 H+ + NADH + Propionate (n-C3:0) | cytosol | - | dhaS or aldY or aldX | -
ALDD31_1: Aldehyde dehydrogenase  aminoacetaldehyde  NAD | Aminoacetaldehyde C2H5NO + H2O + NAD+ -> Glycine + 2 H+ + NADH | cytosol | - | dhaS or aldY or aldX | -
ALDD4x: Aldehyde dehydrogenase  methylmalonate semialdehyde  NAD | H2O + S Methylmalonate semialdehyde + NAD+ -> 2 H+ + Methylmalonate + NADH | cytosol | - | dhaS or aldY or aldX | -
ALDD6: Aldehyde dehydrogenase  hexanal  NAD | H2O + Hexanal + NAD+ -> 2 H+ + Hexanoate (n-C6:0) + NADH | cytosol | 1.2.1.3, 1.2.1.36, 1.2.1.48, 1.2.1.5 | dhaS or aldY or aldX | -
ARABRr: Arabinose reductase | L-Arabinose + H+ + NADPH <-> L Arabinitol + NADP+ | cytosol | 1.1.1.2, 1.1.1.21 | ytbE or pgoN | -
BG_CELLB: Beta glucosidase  cellobiose | Cellobiose + H2O -> 2 D-Glucose | extracellular space | 3.2.1.21, 3.2.1.74 | bglC or bglH | -
BG_MADG: Beta glucosidase  methyl alpha D glucoside | H2O + Alpha Methyl D glucoside -> D-Glucose + Methanol | extracellular space | 3.2.1.21 | bglH | -
BG_MBDG: Beta glucosidase | H2O + Beta Methylglucoside -> D-Glucose + Methanol | extracellular space | 3.2.1.21 | bglH | -
FORAMD | Formamide + H2O -> Formate + Ammonium | cytosol | 3.5.1.49 | - | -
GALCTD_1: Galactarate dehydratase | D Galactarate -> 5 Dehydro 4 deoxy D glucarate + H2O | cytosol | 4.2.1.42 | garD | -
D4DGCD: 5 dehydro 4 deoxyglucarate dehydratase | 5 Dehydro 4 deoxy D glucarate + H+ -> 2 5 Dioxopentanoate + CO2 + H2O | cytosol | - | kdgD | -
GLCRD_1: Glucarate dehydratase | D-Glucarate -> 5 Dehydro 4 deoxy D glucarate + H2O | cytosol | 4.2.1.40 | gudD | -
GLXCBL: Glyoxalate carboligase | 2 Glyoxylate + H+ -> 2 Hydroxy 3 oxopropanoate + CO2 | cytosol | 4.1.1.47 | poxB | -
HOXPRx: 2 hydroxy 3 oxopropionate reductase  NAD | (R)-Glycerate + NAD+ <-> 2 Hydroxy 3 oxopropanoate + H+ + NADH | cytosol | 1.1.1.60 | ohaC | -
GNKr: Gluconokinase | ATP + D Gluconate <-> 6-Phospho-D-gluconate + ADP + H+ | cytosol | 2.7.1.12 | gntK | -
INSCR: Inositol catabolic reactions  lumped | 2-Inosose + ATP -> ADP + Dihydroxyacetone phosphate + 2 H+ + Malonate semialdehyde | cytosol | - | iolJ and iolE and iolD and iolC and iolB | -
LAAF: Alpha N arabinofuranosidase | Alpha L Arabinan + 3 H2O -> 3 L-Arabinose | extracellular space | - | abfB or abfA | -
MCA: Methyl cis aconitase | 2-Methylcitrate <-> Methylisocitrate | cytosol | - | mmgE | -
MLTG6: Maltodextrin glucosidase  dextrin | Dextrin + 2 H2O -> 2 D-Glucose | cytosol | - | mdxL | -
PGMT_B: B phosphoglucomutase | Beta D glucose 6 phosphate <-> Beta D Glucose 1 phosphate | cytosol | 5.4.2.6 | mdxM | -
S6PG: Salicin 6 phosphate glucohydrolase | H2O + Salicin 6-phosphate -> 2 Hydroxymethyl phenol + D-Glucose 6-phosphate | cytosol | 3.2.1.86 | licH or bglA | -
SUCD5_BS: Succinate dehydrogenase | FADH2 [cytosol] + 2 H+ [extracellular space] + Menaquinone 7 [cytosol] -> FAD [cytosol] + 2 H+ [cytosol] + Menaquinol 7 [cytosol] | several | - | sdhB and sdhA and sdhC | -
TARTDC: Tartrate decarboxylase | H+ + L-tartrate -> CO2 + (R)-Glycerate | cytosol | 4.1.1.73 | ycsA | -

Genes: amyE, dhaS, aldY, aldX, ytbE, pgoN, bglC, bglH, kdgD, garD, gudD, poxB, gntK, ohaC, iolJ, iolE, iolD, iolC, iolB, abfB, abfA, mmgE, mdxL, mdxM, licH, bglA, sdhB, sdhA, sdhC, ycsA